Propanoate metabolism in Salmonella enterica subsp enterica serovar Typhimurium str STm10
Subsystem of AGORA2 Salmonella enterica subsp enterica serovar Typhimurium str STm10, a genome-scale metabolic model of Salmonella enterica subsp enterica serovar Typhimurium str STm10, version 2.01. It holds 16 reactions and 37 genes.

- (S)-propane-1,2-diol => H2O + Propanal in the cytosol. S Propane 1 2 diol dehydratase (EC 4.2.1.28), encoded by (WP_001256896.1 or B578_RS35900) or (B578_RS35890 or WP_001090597.1) or (WP_000405048.1 or B578_RS35895).
- 2-Hydroxybutyrate + NAD+ <=> 2-Oxobutanoate + H+ + NADH in the cytosol. 2-Hydroxybutyrate:NAD+ Oxidoreductase (EC 1.1.1.27), encoded by B578_RS43685.
- 2-Oxobutanoate + CoA => Formate + Propanoyl-CoA in the cytosol. 2-Oxobutanoate formate lyase (EC 2.3.1.54), encoded by (B578_RS39390 or B578_RS28640 or B578_RS46600 or B578_RS47425) or B578_RS28640.
- H2O + Oxaloacetate + Propanoyl-CoA => 2-methylcitrate(3-) + CoA + H+ in the cytosol. 2-Methylcitrate Synthase (EC 2.3.3.5), encoded by (WP_000132749.1 or B578_RS36845) or B578_RS28935.
- 2-methylcitrate(3-) => (Z)-but-2-ene-1,2,3-tricarboxylate + H2O in the cytosol. 2-methylcitrate dehydratase (EC 4.2.1.79), encoded by B578_RS36850 or WP_000107071.1.
- (Z)-but-2-ene-1,2,3-tricarboxylate + H2O => (2S,3R)-3-hydroxybutane-1,2,3-tricarboxylate in the cytosol. 2-methylisocitrate dehydratase (EC 4.2.1.99), no gene assigned.
- (2S,3R)-3-hydroxybutane-1,2,3-tricarboxylate <=> Pyruvate + Succinate in the cytosol. methylisocitrate lyase (EC 4.1.3.30), encoded by B578_RS36840 or WP_000052224.1.
- Malonyl-CoA + Pyruvate <=> Acetyl-CoA + Oxaloacetate in the cytosol. Malonyl CoA pyruvate carboxytransferase, encoded by B578_RS33585.
- (S)-methylmalonyl-CoA(5-) + Pyruvate <=> Oxaloacetate + Propanoyl-CoA in the cytosol. S 2 Methyl 3 oxopropanoyl CoA pyruvate carboxyltransferase, encoded by B578_RS33585.
- phosphate + Propanoyl-CoA => CoA + Propanoyl phosphate in the cytosol. Phosphate acetyltransferase (EC 2.3.1.8), encoded by B578_RS50225 or WP_000086692.1.
- ADP + Propanoyl phosphate <=> ATP + Propionate in the cytosol. Propionate kinase (EC 2.7.2.1), encoded by (WP_000095689.1 or B578_RS28645 or B578_RS50220) or (B578_RS28645 or WP_001001853.1 or WP_000120647.1) or B578_RS35815 or (WP_000120647.1 or WP_001001853.1 or B578_RS28645).
- ATP + CoA + Propionate => ADP + phosphate + Propanoyl-CoA in the cytosol. Acetate Coenzyme A Ligase (ADP-Forming) (EC 6.2.1.13), encoded by (WP_000083882.1 or B578_RS34455) and (WP_000010229.1 or B578_RS36855).
- ATP + CoA + Propionate => AMP + Propanoyl-CoA + Diphosphate in the cytosol. Acetyl Coenzyme A Synthase (Propionate) (EC 6.2.1.17), encoded by B578_RS36855 or WP_000010229.1.
- 3-hydroxypropionate + NAD+ <=> H+ + 3-oxopropanoate + NADH in the cytosol. 3-Hydroxypropionate Dehydrogenase (EC 1.1.1.59), encoded by B578_RS45020.
- CoA + 3-oxopropanoate + NADP+ <=> H+ + Malonyl-CoA + NADPH in the cytosol. 3-Oxopropanoate:NADP+ oxidoreductase (decarboxylating, CoA-acetylating), encoded by B578_RS44425 or WP_000799940.1 or WP_001289141.1.
- Acetoacetate + ATP + CoA => Acetoacetyl-CoA + AMP + Diphosphate in the cytosol. Acetoacetyl Coenzyme A:Acetate Coa-Transferase (EC 6.2.1.16), encoded by unknown gene and (B578_RS32895 or WP_000758418.1).

Genes: WP_001256896.1, B578_RS35900, B578_RS35890, WP_001090597.1, WP_000405048.1, B578_RS35895, B578_RS43685, B578_RS45020, B578_RS32895, WP_000758418.1, WP_000083882.1, B578_RS34455, WP_000010229.1, B578_RS36855, B578_RS33585, B578_RS36850, WP_000107071.1, B578_RS36840, WP_000052224.1, WP_000132749.1, B578_RS36845, B578_RS28935, B578_RS44425, WP_000799940.1, WP_001289141.1, B578_RS39390, B578_RS28640, B578_RS46600, B578_RS47425, WP_000095689.1, B578_RS28645, B578_RS50220, WP_001001853.1, WP_000120647.1, B578_RS35815, B578_RS50225, WP_000086692.1